Metabolic pathways - Salinivibrio proteolyticus (part 4 of 7)
KEGG pathway spro01100
Organism: Salinivibrio proteolyticus (Prokaryotes > Bacteria > other Gammaproteobacteria > Salinivibrio)
Derived from the reference map by orthology, which does not show that the pathway is active here.

Leucine biosynthesis, 2-oxoisovalerate => 2-oxoisocaproate (module M00432, complete in this genome):
Step 3: (2R,3S)-3-Isopropylmalate <=> 4-Methyl-2-oxopentanoate. (2R,3S)-3-Isopropylmalate + NAD+ <=> (2S)-2-Isopropyl-3-oxosuccinate + NADH + H+ (R04426, EC 1.1.1.85). Catalysed by 3-isopropylmalate dehydrogenase: leuB (N7E60_12305). Then: 4-Methyl-2-oxopentanoate + CO2 <=> (2S)-2-Isopropyl-3-oxosuccinate (R01652). Non-enzymatic.

Fatty acid biosynthesis, initiation (module M00082, complete in this genome):
Step 1: Acetyl-CoA <=> Malonyl-CoA. ATP + Acetyl-CoA + HCO3- <=> ADP + Orthophosphate + Malonyl-CoA (R00742, EC 6.4.1.2). Catalysed by acetyl-CoA carboxylase, biotin carboxylase subunit: accC (N7E60_13090); acetyl-CoA carboxylase carboxyl transferase subunit alpha: accA (N7E60_03515); acetyl-CoA carboxylase carboxyl transferase subunit beta: accD (N7E60_10495); acetyl-CoA carboxylase biotin carboxyl carrier protein: accB (N7E60_13085).
Step 2: Malonyl-CoA <=> Malonyl-[acyl-carrier protein]. Malonyl-CoA + Acyl-carrier protein <=> CoA + Malonyl-[acyl-carrier protein] (R01626, EC 2.3.1.39). Catalysed by [acyl-carrier-protein] S-malonyltransferase: fabD (N7E60_09170).
Step 3: From the substrate of step 1: Acetyl-CoA <=> Acetyl-[acyl-carrier protein]. Reaction R01624. No gene is listed for this step.
Step 4: Acetyl-[acyl-carrier protein] + Malonyl-[acyl-carrier protein] <=> Acetoacetyl-[acp]. Reaction R04355 (fabB, fabF), as in step 1 of module M00083.
- Alternative to steps 3-4: Acetyl-CoA + Malonyl-[acyl-carrier protein] <=> Acetoacetyl-[acp]. Acetyl-CoA + Malonyl-[acyl-carrier protein] <=> Acetoacetyl-[acp] + CoA + CO2 (R10707, EC 2.3.1.180). Catalysed by 3-oxoacyl-[acyl-carrier-protein] synthase III: N7E60_07275, N7E60_09175.

Lipoic acid biosynthesis, plants and bacteria, octanoyl-ACP => dihydrolipoyl-E2/H (module M00881, complete in this genome):
Step 1: Octanoyl-[acp] <=> [Lipoyl-carrier protein E2]-N6-octanoyl-L-lysine. Octanoyl-[acp] + Lipoyl-carrier protein E2 <=> [Lipoyl-carrier protein E2]-N6-octanoyl-L-lysine + Acyl-carrier protein (R12427, EC 2.3.1.181). Catalysed by lipoyl(octanoyl) transferase: lipB (N7E60_03865).
Step 2: [Lipoyl-carrier protein E2]-N6-octanoyl-L-lysine <=> Enzyme N6-(dihydrolipoyl)lysine. [Lipoyl-carrier protein E2]-N6-octanoyl-L-lysine + [Fe-S] cluster scaffold protein carrying a [4Fe-4S]2+ cluster + 2 S-Adenosyl-L-methionine + 2 Reduced [2Fe-2S] ferredoxin + 8 H+ <=> Enzyme N6-(dihydrolipoyl)lysine + [Fe-S] cluster scaffold protein + 2 Hydrogen sulfide + 4 Fe2+ + 2 L-Methionine + 2 5'-Deoxyadenosine + 2 Oxidized [2Fe-2S] ferredoxin (R12423, EC 2.8.1.8). Catalysed by lipoyl synthase: lipA (N7E60_03860).
Step 3: From the substrate of step 1: Octanoyl-[acp] <=> [Glycine cleavage system H]-N6-octanoyl-L-lysine. Octanoyl-[acp] + Glycine cleavage system H <=> [Glycine cleavage system H]-N6-octanoyl-L-lysine + Acyl-carrier protein (R12428, EC 2.3.1.181). Catalysed by lipoyl(octanoyl) transferase: lipB.
Step 4: [Glycine cleavage system H]-N6-octanoyl-L-lysine <=> Dihydrolipoylprotein. [Glycine cleavage system H]-N6-octanoyl-L-lysine + [Fe-S] cluster scaffold protein carrying a [4Fe-4S]2+ cluster + 2 S-Adenosyl-L-methionine + 2 Reduced [2Fe-2S] ferredoxin + 8 H+ <=> Dihydrolipoylprotein + [Fe-S] cluster scaffold protein + 2 Hydrogen sulfide + 4 Fe2+ + 2 L-Methionine + 2 5'-Deoxyadenosine + 2 Oxidized [2Fe-2S] ferredoxin (R12424, EC 2.8.1.8). Catalysed by lipoyl synthase: lipA.

UDP-L-FucNAc biosynthesis, UDP-GlcNAc => UDP-L-FucNAc (module M00923, complete in this genome):
Step 1: UDP-N-acetyl-alpha-D-glucosamine <=> UDP-2-acetamido-2,6-dideoxy-beta-L-arabino-hexos-4-ulose. UDP-N-acetyl-alpha-D-glucosamine <=> UDP-2-acetamido-2,6-dideoxy-beta-L-arabino-hexos-4-ulose + H2O (R09697, EC 4.2.1.115). Catalysed by UDP-N-acetylglucosamine 4,6-dehydratase: N7E60_09575, pseB (N7E60_09890).
Step 2: UDP-2-acetamido-2,6-dideoxy-beta-L-arabino-hexos-4-ulose <=> UDP-2-acetamido-2,6-dideoxy-beta-L-lyxo-4-hexulose (R12553, EC 1.1.1.367). Catalysed by UDP-2-acetamido-2,6-beta-L-arabino-hexul-4-ose reductase: N7E60_09570.
Step 3: UDP-2-acetamido-2,6-dideoxy-beta-L-lyxo-4-hexulose <=> UDP-2-acetamido-2,6-dideoxy-beta-L-talose. UDP-2-acetamido-2,6-dideoxy-beta-L-lyxo-4-hexulose + NADPH + H+ <=> UDP-2-acetamido-2,6-dideoxy-beta-L-talose + NADP+ (R12552, EC 1.1.1.367). Catalysed by UDP-2-acetamido-2,6-beta-L-arabino-hexul-4-ose reductase: N7E60_09570.
Step 4: UDP-2-acetamido-2,6-dideoxy-beta-L-talose <=> UDP-N-acetyl-beta-L-fucosamine (R10676, EC 5.1.3.28). Catalysed by UDP-N-acetyl-L-fucosamine synthase: wecB (N7E60_09565).

Ectoine degradation, ectoine => aspartate (module M00919, complete in this genome):
Step 1: Ectoine <=> N(alpha)-Acetyl-L-2,4-diaminobutyrate. Ectoine + H2O <=> N(alpha)-Acetyl-L-2,4-diaminobutyrate (R09800, EC 3.5.4.44). Catalysed by ectoine hydrolase: doeA (N7E60_16580).
Step 2: N(alpha)-Acetyl-L-2,4-diaminobutyrate <=> L-2,4-Diaminobutanoate. N(alpha)-Acetyl-L-2,4-diaminobutyrate + H2O <=> L-2,4-Diaminobutanoate + Acetate (R09801, EC 3.5.1.125). Catalysed by N2-acetyl-L-2,4-diaminobutanoate deacetylase: doeB (N7E60_16585).
Step 3: L-2,4-Diaminobutanoate <=> L-Aspartate 4-semialdehyde. Reaction R06977 (ectB, N7E60_16605), as in step 3 of module M00033.
Step 4: L-Aspartate 4-semialdehyde <=> L-Aspartate. L-Aspartate 4-semialdehyde + NAD+ + H2O <=> L-Aspartate + NADH + H+ (R09805, EC 1.2.1.-). Catalysed by aspartate-semialdehyde dehydrogenase: N7E60_16600.

Serine biosynthesis, glycerate-3P => serine (module M00020, complete in this genome):
Step 1: 3-Phospho-D-glycerate <=> 3-Phosphonooxypyruvate. 3-Phospho-D-glycerate + NAD+ <=> 3-Phosphonooxypyruvate + NADH + H+ (R01513, EC 1.1.1.95). Catalysed by D-3-phosphoglycerate dehydrogenase / 2-oxoglutarate reductase: serA (N7E60_02790).
Step 2: 3-Phosphonooxypyruvate <=> O-Phospho-L-serine. O-Phospho-L-serine + 2-Oxoglutarate <=> 3-Phosphonooxypyruvate + L-Glutamate (R04173, EC 2.6.1.52). Catalysed by phosphoserine aminotransferase: serC.
Step 3: O-Phospho-L-serine <=> L-Serine. O-Phospho-L-serine + H2O <=> L-Serine + Orthophosphate (R00582, EC 3.1.3.3). Catalysed by phosphoserine phosphatase: serB (N7E60_11530).

Phenylalanine biosynthesis, chorismate => phenylpyruvate => phenylalanine (module M00024, complete in this genome):
Step 1: Chorismate <=> Prephenate (R01715, EC 5.4.99.5). Catalysed by chorismate mutase / prephenate dehydratase: pheA (N7E60_03200); chorismate mutase / prephenate dehydrogenase: tyrA (N7E60_03185).
Step 2: Prephenate <=> Phenylpyruvate. Prephenate <=> Phenylpyruvate + H2O + CO2 (R01373, EC 4.2.1.51). Catalysed by chorismate mutase / prephenate dehydratase: pheA.
Step 3: Phenylpyruvate <=> L-Phenylalanine. L-Phenylalanine + 2-Oxoglutarate <=> Phenylpyruvate + L-Glutamate (R00694, EC 2.6.1.1, 2.6.1.57, 2.6.1.9). Catalysed by aspartate aminotransferase: N7E60_15805; histidinol-phosphate aminotransferase: hisC; aromatic-amino-acid transaminase: N7E60_08100.

Proline biosynthesis, glutamate => proline (module M00015, complete in this genome):
Step 1: L-Glutamate <=> L-Glutamyl 5-phosphate. ATP + L-Glutamate <=> ADP + L-Glutamyl 5-phosphate (R00239, EC 2.7.2.11). Catalysed by glutamate 5-kinase: proB (N7E60_03850).
Step 2: L-Glutamyl 5-phosphate <=> L-Glutamate 5-semialdehyde. L-Glutamate 5-semialdehyde + Orthophosphate + NADP+ <=> L-Glutamyl 5-phosphate + NADPH + H+ (R03313, EC 1.2.1.41). Catalysed by glutamate-5-semialdehyde dehydrogenase: N7E60_03855.
Step 3: L-Glutamate 5-semialdehyde <=> (S)-1-Pyrroline-5-carboxylate. L-Glutamate 5-semialdehyde <=> (S)-1-Pyrroline-5-carboxylate + H2O (R03314). Non-enzymatic.
Step 4: (S)-1-Pyrroline-5-carboxylate <=> L-Proline. L-Proline + NADP+ <=> (S)-1-Pyrroline-5-carboxylate + NADPH + H+ (R01251, EC 1.5.1.2). Catalysed by pyrroline-5-carboxylate reductase: proC (N7E60_12000).

Betaine biosynthesis, choline => betaine (module M00555, complete in this genome):
Step 1: Choline <=> Betaine aldehyde. Choline + Acceptor <=> Betaine aldehyde + Reduced acceptor (R01025, EC 1.1.99.1). Catalysed by choline dehydrogenase: betA (N7E60_04860), betA (N7E60_08310).
Step 2: Betaine aldehyde <=> Betaine. Betaine aldehyde + NAD+ + H2O <=> Betaine + NADH + 2 H+ (R02565, EC 1.2.1.8). Catalysed by betaine-aldehyde dehydrogenase: betB (N7E60_04855). Alternatively: Betaine aldehyde + NADP+ + H2O <=> Betaine + NADPH + 2 H+ (R02566, EC 1.2.1.8). Catalysed by betaine-aldehyde dehydrogenase: betB.

Phosphatidylethanolamine (PE) biosynthesis, PA => PS => PE (module M00093, complete in this genome):
Step 1: Phosphatidate <=> CDP-diacylglycerol. CTP + Phosphatidate <=> Diphosphate + CDP-diacylglycerol (R01799, EC 2.7.7.41). Catalysed by phosphatidate cytidylyltransferase: N7E60_03460.
Step 2: CDP-diacylglycerol <=> Phosphatidylserine. CDP-diacylglycerol + L-Serine <=> CMP + Phosphatidylserine (R01800, EC 2.7.8.8). Catalysed by CDP-diacylglycerol---serine O-phosphatidyltransferase: pssA (N7E60_13260).
Step 3: Phosphatidylserine <=> Phosphatidylethanolamine. Phosphatidylserine <=> Phosphatidylethanolamine + CO2 (R02055, EC 4.1.1.65). Catalysed by phosphatidylserine decarboxylase: asd (N7E60_12845).

Arginine biosynthesis, ornithine => arginine (module M00844, complete in this genome):
Step 1: Carbamoyl phosphate + L-Ornithine <=> L-Citrulline. Carbamoyl phosphate + L-Ornithine <=> Orthophosphate + L-Citrulline (R01398, EC 2.1.3.3). Catalysed by ornithine carbamoyltransferase: argF (N7E60_02010), argF (N7E60_12120).
Step 2: L-Citrulline + L-Aspartate <=> N-(L-Arginino)succinate. ATP + L-Citrulline + L-Aspartate <=> AMP + Diphosphate + N-(L-Arginino)succinate (R01954, EC 6.3.4.5). Catalysed by argininosuccinate synthase: N7E60_01175.
Step 3: N-(L-Arginino)succinate <=> L-Arginine + Fumarate. N-(L-Arginino)succinate <=> Fumarate + L-Arginine (R01086, EC 4.3.2.1). Catalysed by argininosuccinate lyase / amino-acid N-acetyltransferase: argH (N7E60_01180).

GDP-Man biosynthesis, Fru-6P => GDP-Man (module M01000, complete in this genome):
Step 1: D-Fructose 6-phosphate <=> D-Mannose 6-phosphate. D-Mannose 6-phosphate <=> D-Fructose 6-phosphate (R00772, EC 5.3.1.8). Catalysed by mannose-6-phosphate isomerase: manA (N7E60_09390).
Step 2: D-Mannose 6-phosphate <=> D-Mannose 1-phosphate (R01818, EC 5.4.2.8). Catalysed by phosphomannomutase: N7E60_09420.
Step 3: D-Mannose 1-phosphate <=> GDP-mannose. GTP + D-Mannose 1-phosphate <=> Diphosphate + GDP-mannose (R00885, EC 2.7.7.13). Catalysed by mannose-1-phosphate guanylyltransferase: N7E60_09430.

Cysteine biosynthesis, serine => cysteine (module M00021, complete in this genome):
Step 1: L-Serine <=> O-Acetyl-L-serine. L-Serine + Acetyl-CoA <=> O-Acetyl-L-serine + CoA (R00586, EC 2.3.1.30). Catalysed by serine O-acetyltransferase: cysE (N7E60_01015).
Step 2: O-Acetyl-L-serine + Hydrogen sulfide <=> L-Cysteine. O-Acetyl-L-serine + Hydrogen sulfide <=> L-Cysteine + Acetate (R00897, EC 2.5.1.47). Catalysed by cysteine synthase: cysK (N7E60_04040), N7E60_04655.

C10-C20 isoprenoid biosynthesis, bacteria (module M00364, complete in this genome):
Step 1: Dimethylallyl diphosphate + Isopentenyl diphosphate <=> Geranyl diphosphate. Dimethylallyl diphosphate + Isopentenyl diphosphate <=> Diphosphate + Geranyl diphosphate (R01658, EC 2.5.1.1). Catalysed by farnesyl diphosphate synthase: ispA (N7E60_03715).
Step 2: Geranyl diphosphate + Isopentenyl diphosphate <=> trans,trans-Farnesyl diphosphate. Geranyl diphosphate + Isopentenyl diphosphate <=> Diphosphate + trans,trans-Farnesyl diphosphate (R02003, EC 2.5.1.10). Catalysed by farnesyl diphosphate synthase: ispA.
Step 3: trans,trans-Farnesyl diphosphate + Isopentenyl diphosphate <=> Geranylgeranyl diphosphate. Reaction R02061. No gene is listed for this step.

Glutathione biosynthesis, glutamate => glutathione (module M00118, complete in this genome):
Step 1: L-Glutamate <=> gamma-L-Glutamyl-L-cysteine. ATP + L-Glutamate + L-Cysteine <=> ADP + Orthophosphate + gamma-L-Glutamyl-L-cysteine (R00894, EC 6.3.2.2). Catalysed by glutamate---cysteine ligase: gshA (N7E60_03100).
Step 2: gamma-L-Glutamyl-L-cysteine <=> Glutathione. ATP + gamma-L-Glutamyl-L-cysteine + Glycine <=> ADP + Orthophosphate + Glutathione (R00497, EC 6.3.2.3). Catalysed by glutathione synthase: gshB (N7E60_11970).

Phosphate acetyltransferase-acetate kinase pathway, acetyl-CoA => acetate (module M00579, complete in this genome):
Step 1: Acetyl-CoA <=> Acetyl phosphate. Acetyl-CoA + Orthophosphate <=> CoA + Acetyl phosphate (R00230, EC 2.3.1.8). Catalysed by phosphate acetyltransferase: N7E60_14120; phosphate acetyltransferase: pta (N7E60_04385).
Step 2: Acetyl phosphate <=> Acetate. ATP + Acetate <=> ADP + Acetyl phosphate (R00315, EC 2.7.2.1). Catalysed by acetate kinase: N7E60_04390, N7E60_14115, N7E60_16895.

Glycogen degradation, glycogen => glucose-6P (module M00855, complete in this genome):
Step 1: Starch <=> D-Glucose 1-phosphate. Starch + Orthophosphate <=> Amylose + D-Glucose 1-phosphate (R02111, EC 2.4.1.1). Catalysed by glycogen phosphorylase: N7E60_15485; 4-alpha-glucanotransferase: malQ (N7E60_15490); pullulanase: pulA (N7E60_15475).
Step 2: D-Glucose 1-phosphate <=> D-Glucose 6-phosphate (R08639, EC 5.4.2.2). Catalysed by phosphoglucomutase: pgm (N7E60_05080).

Proline degradation, proline => glutamate (module M00970, complete in this genome):
Step 1: L-Proline <=> (S)-1-Pyrroline-5-carboxylate. L-Proline + Quinone <=> (S)-1-Pyrroline-5-carboxylate + Hydroquinone (R01253, EC 1.5.5.2). Catalysed by RHH-type transcriptional regulator, proline utilization regulon repressor / proline dehydrogenase / delta 1-pyrroline-5-carboxylate dehydrogenase: putA (N7E60_14525).
Step 2: (S)-1-Pyrroline-5-carboxylate <=> L-Glutamate 5-semialdehyde. L-Glutamate 5-semialdehyde <=> (S)-1-Pyrroline-5-carboxylate + H2O (R03314). Non-enzymatic.
Step 3: L-Glutamate 5-semialdehyde <=> L-Glutamate. L-Glutamate 5-semialdehyde + NADP+ + H2O <=> L-Glutamate + NADPH + H+ (R13148, EC 1.2.1.88). Catalysed by RHH-type transcriptional regulator, proline utilization regulon repressor / proline dehydrogenase / delta 1-pyrroline-5-carboxylate dehydrogenase: putA.

GDP-L-Fuc biosynthesis, GDP-Man => GDP-L-Fuc (module M01016, complete in this genome):
Step 1: GDP-mannose <=> GDP-4-dehydro-6-deoxy-D-mannose. GDP-mannose <=> GDP-4-dehydro-6-deoxy-D-mannose + H2O (R00888, EC 4.2.1.47). Catalysed by GDPmannose 4,6-dehydratase: gmd (N7E60_09445).
Step 2: GDP-4-dehydro-6-deoxy-D-mannose <=> GDP-L-fucose. GDP-L-fucose + NADP+ <=> GDP-4-dehydro-6-deoxy-D-mannose + NADPH + H+ (R05692, EC 1.1.1.271). Catalysed by GDP-L-fucose synthase: N7E60_09440.

Reductive pentose phosphate cycle (Calvin cycle) (module M00165, partly present):
Step 1: CO2 + D-Ribulose 1,5-bisphosphate <=> 3-Phospho-D-glycerate. Reaction R00024. No gene is listed for this step.
Step 2: 3-Phospho-D-glycerate <=> 3-Phospho-D-glyceroyl phosphate. Reaction R01512 (N7E60_11935), as in step 4 of module M00003.
Step 3: 3-Phospho-D-glyceroyl phosphate <=> D-Glyceraldehyde 3-phosphate. Reaction R01061 (N7E60_07305, gapA), as in step 5 of module M00003.
Step 4: D-Glyceraldehyde 3-phosphate <=> Glycerone phosphate. Reaction R01015 (tpiA), as in step 6 of module M00003.
Step 5: D-Glyceraldehyde 3-phosphate + Glycerone phosphate <=> D-Fructose 1,6-bisphosphate. Reaction R01068 (fbaA), as in step 7 of module M00003.
Step 6: D-Fructose 1,6-bisphosphate <=> D-Fructose 6-phosphate. Reaction R00762 (glpX, fbp), as in step 8 of module M00003.
Step 7: D-Fructose 6-phosphate + D-Glyceraldehyde 3-phosphate <=> D-Erythrose 4-phosphate + D-Xylulose 5-phosphate. Reaction R01067 (tkt), as in step 8 of module M00004.
Step 8: D-Erythrose 4-phosphate + Glycerone phosphate <=> Sedoheptulose 1,7-bisphosphate. Sedoheptulose 1,7-bisphosphate <=> Glycerone phosphate + D-Erythrose 4-phosphate (R01829, EC 4.1.2.13). Catalysed by fructose-bisphosphate aldolase, class II: fbaA.
Step 9: From the product of step 7: D-Erythrose 4-phosphate + D-Fructose 6-phosphate <=> Sedoheptulose 7-phosphate + D-Glyceraldehyde 3-phosphate. Reaction R08575 (tal), as in step 7 of module M00004.
Step 10: From the product of step 8: Sedoheptulose 1,7-bisphosphate <=> Sedoheptulose 7-phosphate. Reaction R01845. No gene is listed for this step.
Step 11: Sedoheptulose 7-phosphate + D-Glyceraldehyde 3-phosphate <=> D-Ribose 5-phosphate + D-Xylulose 5-phosphate. Reaction R01641 (tkt), as in step 6 of module M00004.
Step 12: D-Ribose 5-phosphate <=> D-Ribulose 5-phosphate. Reaction R01056 (rpiA), as in step 5 of module M00004.
Step 13: From the product of step 11: D-Xylulose 5-phosphate <=> D-Ribulose 5-phosphate. Reaction R01529 (rpe), as in step 4 of module M00004.
Step 14: D-Ribulose 5-phosphate <=> D-Ribulose 1,5-bisphosphate. ATP + D-Ribulose 5-phosphate <=> ADP + D-Ribulose 1,5-bisphosphate (R01523, EC 2.7.1.19). Catalysed by phosphoribulokinase: N7E60_01320.

Glycolysis (Embden-Meyerhof pathway), glucose => pyruvate (module M00001, partly present):
Step 1: alpha-D-Glucose <=> alpha-D-Glucose 6-phosphate. Reaction R01786 or R02189 or R09085. No gene is listed for this step.
Step 2: alpha-D-Glucose 6-phosphate <=> D-Fructose 6-phosphate. Reaction R13199 (pgi), as in step 9 of module M00004.
Step 3: D-Fructose 6-phosphate <=> D-Fructose 1,6-bisphosphate. ATP + D-Fructose 6-phosphate <=> ADP + D-Fructose 1,6-bisphosphate (R00756, EC 2.7.1.11). Catalysed by 6-phosphofructokinase 1: pfkA (N7E60_01020).
Step 4: D-Fructose 1,6-bisphosphate <=> Glycerone phosphate + D-Glyceraldehyde 3-phosphate. Reaction R01068 (fbaA), as in step 7 of module M00003.
Step 5: Glycerone phosphate <=> D-Glyceraldehyde 3-phosphate. Reaction R01015 (tpiA), as in step 6 of module M00003.
Step 6: D-Glyceraldehyde 3-phosphate <=> 3-Phospho-D-glyceroyl phosphate. Reaction R01061 (N7E60_07305, gapA), as in step 5 of module M00003.
Step 7: 3-Phospho-D-glyceroyl phosphate <=> 3-Phospho-D-glycerate. Reaction R01512 (N7E60_11935), as in step 4 of module M00003.
Step 8: 3-Phospho-D-glycerate <=> 2-Phospho-D-glycerate. Reaction R01518 (gpmM), as in step 3 of module M00003.
Step 9: 2-Phospho-D-glycerate <=> Phosphoenolpyruvate. Reaction R00658 (eno), as in step 2 of module M00003.
Step 10: Phosphoenolpyruvate <=> Pyruvate. ATP + Pyruvate <=> ADP + Phosphoenolpyruvate (R00200, EC 2.7.1.40). Catalysed by pyruvate kinase: pyk (N7E60_05570), pykF (N7E60_12245).

KDO2-lipid A biosynthesis, Raetz pathway, LpxL-LpxM type (module M00060, partly present):
Step 1: UDP-N-acetyl-alpha-D-glucosamine <=> UDP-3-O-(3-hydroxytetradecanoyl)-N-acetylglucosamine. (3R)-3-Hydroxytetradecanoyl-[acyl-carrier protein] + UDP-N-acetyl-alpha-D-glucosamine <=> Acyl-carrier protein + UDP-3-O-(3-hydroxytetradecanoyl)-N-acetylglucosamine (R04567, EC 2.3.1.129). Catalysed by UDP-N-acetylglucosamine acyltransferase: lpxA (N7E60_03495).
Step 2: UDP-3-O-(3-hydroxytetradecanoyl)-N-acetylglucosamine <=> UDP-3-O-(3-hydroxytetradecanoyl)-D-glucosamine. UDP-3-O-(3-hydroxytetradecanoyl)-N-acetylglucosamine + H2O <=> UDP-3-O-(3-hydroxytetradecanoyl)-D-glucosamine + Acetate (R04587, EC 3.5.1.108). Catalysed by UDP-3-O-[3-hydroxymyristoyl] N-acetylglucosamine deacetylase: lpxC (N7E60_02285).
Step 3: UDP-3-O-(3-hydroxytetradecanoyl)-D-glucosamine <=> UDP-2,3-bis(3-hydroxytetradecanoyl)glucosamine. UDP-3-O-(3-hydroxytetradecanoyl)-D-glucosamine + (3R)-3-Hydroxytetradecanoyl-[acyl-carrier protein] <=> UDP-2,3-bis(3-hydroxytetradecanoyl)glucosamine + Acyl-carrier protein (R04550, EC 2.3.1.191). Catalysed by UDP-3-O-[3-hydroxymyristoyl] glucosamine N-acyltransferase: lpxD (N7E60_03485).
Step 4: UDP-2,3-bis(3-hydroxytetradecanoyl)glucosamine <=> Lipid X. UDP-2,3-bis(3-hydroxytetradecanoyl)glucosamine + H2O <=> UMP + Lipid X (R04549, EC 3.6.1.54). Catalysed by UDP-2,3-diacylglucosamine hydrolase: lpxH (N7E60_09825).
Step 5: UDP-2,3-bis(3-hydroxytetradecanoyl)glucosamine + Lipid X <=> Lipid A disaccharide. UDP-2,3-bis(3-hydroxytetradecanoyl)glucosamine + Lipid X <=> UDP + Lipid A disaccharide (R04606, EC 2.4.1.182). Catalysed by lipid-A-disaccharide synthase: lpxB (N7E60_03500).
Step 6: Lipid A disaccharide <=> 2,3,2'3'-Tetrakis(3-hydroxytetradecanoyl)-D-glucosaminyl-1,6-beta-D-glucosamine 1,4'-bisphosphate. ATP + Lipid A disaccharide <=> ADP + 2,3,2'3'-Tetrakis(3-hydroxytetradecanoyl)-D-glucosaminyl-1,6-beta-D-glucosamine 1,4'-bisphosphate (R04657, EC 2.7.1.130). Catalysed by tetraacyldisaccharide 4'-kinase: lpxK (N7E60_07720).
Step 7: 2,3,2'3'-Tetrakis(3-hydroxytetradecanoyl)-D-glucosaminyl-1,6-beta-D-glucosamine 1,4'-bisphosphate <=> 3-Deoxy-D-manno-octulosonyl-lipid IV(A). Reaction R04658. No gene is listed for this step.
Step 8: 3-Deoxy-D-manno-octulosonyl-lipid IV(A) <=> KDO2-lipid IVA. Reaction R05074. No gene is listed for this step.
Step 9: KDO2-lipid IVA <=> Lauroyl-KDO2-lipid IV(A). Dodecanoyl-[acyl-carrier protein] + KDO2-lipid IVA <=> Lauroyl-KDO2-lipid IV(A) + Acyl-carrier protein (R05146, EC 2.3.1.241). Catalysed by Kdo2-lipid IVA lauroyltransferase/acyltransferase: lpxL (N7E60_12185).
Step 10: Lauroyl-KDO2-lipid IV(A) <=> KDO2-lipid A. Tetradecanoyl-[acp] + Lauroyl-KDO2-lipid IV(A) <=> KDO2-lipid A + Acyl-carrier protein (R05075, EC 2.3.1.243). Catalysed by lauroyl-Kdo2-lipid IVA myristoyltransferase: N7E60_00965.

Formaldehyde assimilation, serine pathway (module M00346, partly present):
Step 1: Glycine <=> L-Serine. Reaction R00945 (N7E60_10990, N7E60_17015), as in step 1 of module M00140.
Step 2: L-Serine <=> Hydroxypyruvate. L-Serine + Glyoxylate <=> Hydroxypyruvate + Glycine (R00588, EC 2.6.1.45). Catalysed by alanine-glyoxylate transaminase / serine-glyoxylate transaminase / serine-pyruvate transaminase: N7E60_01695.
Step 3: Hydroxypyruvate <=> D-Glycerate. D-Glycerate + NAD+ <=> Hydroxypyruvate + NADH + H+ (R01388, EC 1.1.1.29). Catalysed by glycerate dehydrogenase: N7E60_12360.
Step 4: D-Glycerate <=> 2-Phospho-D-glycerate. D-Glycerate + ATP <=> 2-Phospho-D-glycerate + ADP (R08572, EC 2.7.1.165). Catalysed by glycerate 2-kinase: N7E60_02395.
Step 5: 2-Phospho-D-glycerate <=> Phosphoenolpyruvate. Reaction R00658 (eno), as in step 2 of module M00003.
Step 6: Phosphoenolpyruvate <=> Oxaloacetate. Orthophosphate + Oxaloacetate <=> H2O + Phosphoenolpyruvate + CO2 (R00345, EC 4.1.1.31). Catalysed by phosphoenolpyruvate carboxylase: ppc (N7E60_01160).
Step 7: Oxaloacetate <=> (S)-Malate. Reaction R00342 (mdh), as in step 10 of module M00009.
Step 8: (S)-Malate <=> L-Malyl-CoA. Reaction R01256. No gene is listed for this step.
Step 9: L-Malyl-CoA <=> Glyoxylate. Reaction R00473. No gene is listed for this step.
Step 10: Glyoxylate <=> Glycine. Reaction R00588 (N7E60_01695), as in step 2 of module M00346.

Pantothenate biosynthesis, valine/L-aspartate => pantothenate (module M00119, partly present):
Step 1: L-Valine <=> 3-Methyl-2-oxobutanoic acid. Reaction R01214 (ilvE), as in step 5 of module M00019.
Step 2: 3-Methyl-2-oxobutanoic acid <=> 2-Dehydropantoate. 5,10-Methylenetetrahydrofolate + 3-Methyl-2-oxobutanoic acid + H2O <=> Tetrahydrofolate + 2-Dehydropantoate (R01226, EC 2.1.2.11). Catalysed by 3-methyl-2-oxobutanoate hydroxymethyltransferase: panB (N7E60_02520).
Step 3: 2-Dehydropantoate <=> (R)-Pantoate. (R)-Pantoate + NADP+ <=> 2-Dehydropantoate + NADPH + H+ (R02472, EC 1.1.1.169). Catalysed by 2-dehydropantoate 2-reductase: N7E60_03745.
Step 4: New starting compound: L-Aspartate <=> beta-Alanine. L-Aspartate <=> beta-Alanine + CO2 (R00489, EC 4.1.1.11). Catalysed by aspartate 1-decarboxylase: panP (N7E60_06625).
Step 5: (R)-Pantoate + beta-Alanine <=> Pantothenate. ATP + (R)-Pantoate + beta-Alanine <=> AMP + Diphosphate + Pantothenate (R02473, EC 6.3.2.1). Catalysed by pantoate--beta-alanine ligase: panC (N7E60_02525).

Pyrimidine deoxyribonucleotide biosynthesis, UDP => dTTP (module M00938, partly present):
Step 1: UDP <=> dUDP. Reaction R02018 (nrdA, nrdB), as in step 7 of module M00053.
Step 2: dUDP <=> dUTP. Reaction R02331 (ndk), as in step 8 of module M00053.
Step 3: dUTP <=> dUMP. Reaction R02100. No gene is listed for this step.
Step 4: dUMP <=> dTMP. dUMP + 5,10-Methylenetetrahydrofolate <=> Dihydrofolate + dTMP (R02101, EC 2.1.1.45). Catalysed by thymidylate synthase: N7E60_11805.
Step 5: dTMP <=> dTDP. ATP + dTMP <=> ADP + dTDP (R02094, EC 2.7.4.9). Catalysed by dTMP kinase: tmk (N7E60_09140).
Step 6: dTDP <=> dTTP. ATP + dTDP <=> ADP + dTTP (R02093, EC 2.7.4.6). Catalysed by nucleoside-diphosphate kinase: ndk.

Ornithine biosynthesis, glutamate => ornithine (module M00028, partly present):
Step 1: L-Glutamate <=> N-Acetyl-L-glutamate. Acetyl-CoA + L-Glutamate <=> CoA + N-Acetyl-L-glutamate (R00259, EC 2.3.1.1). Catalysed by argininosuccinate lyase / amino-acid N-acetyltransferase: argH; amino-acid N-acetyltransferase: argA (N7E60_03250).
Step 2: N-Acetyl-L-glutamate <=> N-Acetyl-L-glutamate 5-phosphate. ATP + N-Acetyl-L-glutamate <=> ADP + N-Acetyl-L-glutamate 5-phosphate (R02649, EC 2.7.2.8). Catalysed by acetylglutamate kinase: argB (N7E60_01170).
Step 3: N-Acetyl-L-glutamate 5-phosphate <=> N-Acetyl-L-glutamate 5-semialdehyde. N-Acetyl-L-glutamate 5-semialdehyde + Orthophosphate + NADP+ <=> N-Acetyl-L-glutamate 5-phosphate + NADPH + H+ (R03443, EC 1.2.1.38). Catalysed by N-acetyl-gamma-glutamyl-phosphate reductase: argC (N7E60_01165).
Step 4: N-Acetyl-L-glutamate 5-semialdehyde <=> N-Acetylornithine. N-Acetylornithine + 2-Oxoglutarate <=> N-Acetyl-L-glutamate 5-semialdehyde + L-Glutamate (R02283, EC 2.6.1.11). Catalysed by acetylornithine/N-succinyldiaminopimelate aminotransferase: N7E60_01290.
Step 5: N-Acetylornithine <=> L-Ornithine. Reaction R00669 or R02282. No gene is listed for this step.

Cysteine biosynthesis, methionine => cysteine (module M00609, partly present):
Step 1: L-Methionine <=> S-Adenosyl-L-methionine. Orthophosphate + Diphosphate + S-Adenosyl-L-methionine <=> ATP + L-Methionine + H2O (R00177, EC 2.5.1.6). Catalysed by S-adenosylmethionine synthetase: metK (N7E60_11955).
Step 2: S-Adenosyl-L-methionine <=> S-Adenosyl-L-homocysteine. Reaction R10404. No gene is listed for this step.
Step 3: S-Adenosyl-L-homocysteine <=> S-Ribosyl-L-homocysteine. S-Adenosyl-L-homocysteine + H2O <=> S-Ribosyl-L-homocysteine + Adenine (R00194, EC 3.2.2.9). Catalysed by adenosylhomocysteine nucleosidase: mtnN (N7E60_02690).
Step 4: S-Ribosyl-L-homocysteine <=> L-Homocysteine. S-Ribosyl-L-homocysteine <=> (S)-4,5-Dihydroxypentane-2,3-dione + L-Homocysteine (R01291, EC 4.4.1.21). Catalysed by S-ribosylhomocysteine lyase: luxS (N7E60_03110).
Step 5: L-Homocysteine <=> L-Cystathionine. Reaction R10305. No gene is listed for this step.
Step 6: L-Cystathionine <=> L-Cysteine. L-Cystathionine + H2O <=> L-Cysteine + Ammonia + 2-Oxobutanoate (R01001, EC 4.4.1.1). Catalysed by cystathionine gamma-lyase: N7E60_17350.

Adenine ribonucleotide degradation, AMP => Urate (module M00958, partly present):
Step 1: AMP <=> IMP. Reaction R00181. No gene is listed for this step.
Step 2: IMP <=> Inosine. IMP + H2O <=> Inosine + Orthophosphate (R01126, EC 3.1.3.5). Catalysed by 5'-nucleotidase: N7E60_15840; 5'/3'-nucleotidase: surE (N7E60_02990); 5'-nucleotidase / UDP-sugar diphosphatase: ushA (N7E60_04240).
Step 3: From the substrate of step 1: AMP <=> Adenosine. AMP + H2O <=> Adenosine + Orthophosphate (R00183, EC 3.1.3.5). Catalysed by 5'-nucleotidase: N7E60_15840; 5'/3'-nucleotidase: surE; 5'-nucleotidase / UDP-sugar diphosphatase: ushA.
Step 4: Adenosine <=> Inosine. Adenosine + H2O <=> Inosine + Ammonia (R01560, EC 3.5.4.4). Catalysed by adenosine deaminase: add (N7E60_13465); purine-nucleoside/S-methyl-5'-thioadenosine phosphorylase / adenosine deaminase: pgeF (N7E60_01625).
Step 5: Inosine <=> Hypoxanthine. Inosine + Orthophosphate <=> Hypoxanthine + alpha-D-Ribose 1-phosphate (R01863, EC 2.4.2.1). Catalysed by purine-nucleoside phosphorylase: deoD (N7E60_14205); purine-nucleoside/S-methyl-5'-thioadenosine phosphorylase / adenosine deaminase: pgeF.
Step 6: Hypoxanthine <=> Xanthine. Reaction R01768 or R01769. No gene is listed for this step.
Step 7: Xanthine <=> Urate. Reaction R02103 or R02107. No gene is listed for this step.

Isoleucine biosynthesis, pyruvate => 2-oxobutanoate (module M00535, partly present):
Step 1: Pyruvate <=> (R)-2-Methylmalate. Reaction R07399. No gene is listed for this step.
Step 2: (R)-2-Methylmalate <=> 2-Methylmaleate. (R)-2-Methylmalate <=> 2-Methylmaleate + H2O (R03896, EC 4.2.1.35). Catalysed by 3-isopropylmalate/(R)-2-methylmalate dehydratase large subunit: leuC; 3-isopropylmalate/(R)-2-methylmalate dehydratase small subunit: leuD.
Step 3: 2-Methylmaleate <=> D-erythro-3-Methylmalate. 2-Methylmaleate + H2O <=> D-erythro-3-Methylmalate (R03898, EC 4.2.1.35). Catalysed by 3-isopropylmalate/(R)-2-methylmalate dehydratase large subunit: leuC; 3-isopropylmalate/(R)-2-methylmalate dehydratase small subunit: leuD.
Step 4: D-erythro-3-Methylmalate <=> 2-Oxobutanoate. 2-Oxobutanoate + CO2 + NADH + H+ <=> D-erythro-3-Methylmalate + NAD+ (R00994, EC 1.1.1.85). Catalysed by 3-isopropylmalate dehydrogenase: leuB.

Arginine succinyltransferase pathway, arginine => glutamate (module M00879, partly present):
Step 1: L-Arginine <=> N2-Succinyl-L-arginine. Succinyl-CoA + L-Arginine <=> CoA + N2-Succinyl-L-arginine (R00832, EC 2.3.1.109). Catalysed by arginine N-succinyltransferase: astA (N7E60_01295).
Step 2: N2-Succinyl-L-arginine <=> N2-Succinyl-L-ornithine. Reaction R04189. No gene is listed for this step.
Step 3: N2-Succinyl-L-ornithine <=> N-Succinyl-L-glutamate 5-semialdehyde. Reaction R04217. No gene is listed for this step.
Step 4: N-Succinyl-L-glutamate 5-semialdehyde <=> N-Succinyl-L-glutamate. N-Succinyl-L-glutamate 5-semialdehyde + NAD+ + H2O <=> N-Succinyl-L-glutamate + NADH + H+ (R05049, EC 1.2.1.71). Catalysed by succinylglutamic semialdehyde dehydrogenase: astD (N7E60_01300).
Step 5: N-Succinyl-L-glutamate <=> L-Glutamate. N-Succinyl-L-glutamate + H2O <=> L-Glutamate + Succinate (R00411, EC 3.5.1.96). Catalysed by succinylglutamate desuccinylase: N7E60_06955.

Thiamine salvage pathway, HMP/HET => TMP (module M00899, partly present):
Step 1: 5-(2-Hydroxyethyl)-4-methylthiazole <=> 4-Methyl-5-(2-phosphooxyethyl)thiazole. Reaction R04448. No gene is listed for this step.
Step 2: New starting compound: 4-Amino-5-hydroxymethyl-2-methylpyrimidine <=> 4-Amino-2-methyl-5-(phosphooxymethyl)pyrimidine. ATP + 4-Amino-5-hydroxymethyl-2-methylpyrimidine <=> ADP + 4-Amino-2-methyl-5-(phosphooxymethyl)pyrimidine (R03471, EC 2.7.1.49). Catalysed by hydroxymethylpyrimidine/phosphomethylpyrimidine kinase: thiD.
Step 3: 4-Amino-2-methyl-5-(phosphooxymethyl)pyrimidine <=> 4-Amino-5-hydroxymethyl-2-methylpyrimidine diphosphate. Reaction R04509 (thiD), as in step 7 of module M00127.
Step 4: 4-Amino-5-hydroxymethyl-2-methylpyrimidine diphosphate + 4-Methyl-5-(2-phosphooxyethyl)thiazole <=> Thiamin monophosphate. 4-Amino-5-hydroxymethyl-2-methylpyrimidine diphosphate + 4-Methyl-5-(2-phosphooxyethyl)thiazole <=> Diphosphate + Thiamin monophosphate (R03223, EC 2.5.1.3). Catalysed by thiamine-phosphate pyrophosphorylase: thiE.

dTDP-D-Fuc4NAc biosynthesis, Glc-1P => dTDP-D-Fuc4NAc (module M01025, partly present):
Step 1: D-Glucose 1-phosphate <=> dTDP-glucose. dTTP + D-Glucose 1-phosphate <=> Diphosphate + dTDP-glucose (R02328, EC 2.7.7.24). Catalysed by glucose-1-phosphate thymidylyltransferase: rfbA (N7E60_09615).
Step 2: dTDP-glucose <=> dTDP-4-oxo-6-deoxy-D-glucose. dTDP-glucose <=> dTDP-4-oxo-6-deoxy-D-glucose + H2O (R06513, EC 4.2.1.46). Catalysed by dTDP-glucose 4,6-dehydratase: rfbB (N7E60_09620).
Step 3: dTDP-4-oxo-6-deoxy-D-glucose <=> dTDP-4-amino-4,6-dideoxy-D-galactose. dTDP-4-amino-4,6-dideoxy-D-galactose + 2-Oxoglutarate <=> dTDP-4-oxo-6-deoxy-D-glucose + L-Glutamate (R04438, EC 2.6.1.59). Catalysed by dTDP-4-amino-4,6-dideoxygalactose transaminase: N7E60_09530.
Step 4: dTDP-4-amino-4,6-dideoxy-D-galactose <=> dTDP-4-acetamido-4,6-dideoxy-alpha-D-galactose. Reaction R10142. No gene is listed for this step.

UDP-Glc biosynthesis, Glc => UDP-Glc (module M00549, partly present):
Step 1: alpha-D-Glucose <=> alpha-D-Glucose 6-phosphate. Reaction R01786 or R02189. No gene is listed for this step.
Step 2: alpha-D-Glucose 6-phosphate <=> D-Glucose 1-phosphate. D-Glucose 1-phosphate <=> alpha-D-Glucose 6-phosphate (R00959, EC 5.4.2.2). Catalysed by phosphoglucomutase: pgm.
Step 3: D-Glucose 1-phosphate <=> UDP-glucose. UTP + D-Glucose 1-phosphate <=> Diphosphate + UDP-glucose (R00289, EC 2.7.7.9). Catalysed by UTP--glucose-1-phosphate uridylyltransferase: galU (N7E60_01710), galU (N7E60_09325).

Guanine ribonucleotide degradation, GMP => Urate (module M00959, partly present):
Step 1: GMP <=> Guanosine. GMP + H2O <=> Guanosine + Orthophosphate (R01227, EC 3.1.3.5). Catalysed by 5'-nucleotidase: N7E60_15840; 5'/3'-nucleotidase: surE; 5'-nucleotidase / UDP-sugar diphosphatase: ushA.
Step 2: Guanosine <=> Guanine. Guanosine + Orthophosphate <=> Guanine + alpha-D-Ribose 1-phosphate (R02147, EC 2.4.2.1). Catalysed by purine-nucleoside phosphorylase: deoD; purine-nucleoside/S-methyl-5'-thioadenosine phosphorylase / adenosine deaminase: pgeF.
Step 3: Guanine <=> Xanthine. Reaction R01676. No gene is listed for this step.
Step 4: Xanthine <=> Urate. Reaction R02103 or R02107. No gene is listed for this step.

Aerobactin biosynthesis, lysine => aerobactin (module M00918, partly present):
Step 1: L-Lysine <=> N6-Hydroxy-L-lysine. L-Lysine + Oxygen + NADPH + H+ <=> N6-Hydroxy-L-lysine + NADP+ + H2O (R00448, EC 1.14.13.59). Catalysed by lysine N6-hydroxylase: N7E60_14040.
Step 2: N6-Hydroxy-L-lysine <=> N6-Acetyl-N6-hydroxy-L-lysine. Reaction R03168. No gene is listed for this step.
Step 3: N6-Acetyl-N6-hydroxy-L-lysine + Citrate <=> N2-Citryl-N6-acetyl-N6-hydroxy-L-lysine. Reaction R10090. No gene is listed for this step.
Step 4: N2-Citryl-N6-acetyl-N6-hydroxy-L-lysine <=> Aerobactin. N2-Citryl-N6-acetyl-N6-hydroxy-L-lysine + N6-Acetyl-N6-hydroxy-L-lysine + ATP <=> Aerobactin + AMP + Diphosphate (R10091, EC 6.3.2.39). Catalysed by aerobactin synthase: N7E60_14025.

GDP-DDmanHep biosynthesis, sedoheptulose-7P => GDP-DDmanHep (module M01028, partly present):
Step 1: Sedoheptulose 7-phosphate <=> D-glycero-alpha-D-manno-Heptose 7-phosphate (R09769, EC 5.3.1.28). Catalysed by D-sedoheptulose 7-phosphate isomerase: lpcA.
